AGORA2 Mycobacterium abscessus 4S 0303: Glutathione metabolism
Organism: Mycobacterium abscessus 4S 0303
5 reactions and 9 genes.
Reactions are grouped by the subsystem they have in other AGORA2 strains.

1. (5-Glutamyl)-peptide:amino-acid 5-glutamyltransferase (5GLUP5T1), EC 2.3.2.2
   L-3-Cyanoalanine + L-glutamate + H+ ⇌ gamma-Glutamyl-beta-cyanoalanine + H2O  (cytoplasm)
   Genes: HJ81_RS10990 or HJ81_RS18215
   MetaNetX MNXR74185

2. (5-Glutamyl)-peptide:amino-acid 5-glutamyltransferase (5GLUP5T2), EC 2.3.2.2
   L-3-Cyanoalanine + L-glutamate + 2 H+ → gamma-Glutamyl-3-aminopropiononitrile + CO2 + H2O  (cytoplasm)
   Genes: HJ81_RS18215 or HJ81_RS10990
   MetaNetX MNXR79647

3. Alanyl Aminopeptidase (Cys-Gly) (AMPTASECG), EC 3.4.11.1, 3.4.11.2, 3.4.11.23, 3.4.13.-, 3.4.13.18
   L-cysteinylglycine + H2O → L-cysteine + Glycine  (cytoplasm)
   Genes: HJ81_RS09180 or HJ81_RS21770 or HJ81_RS05855 or HJ81_RS12760 or HJ81_RS10745 or HJ81_RS14090
   Rhea 28786; KEGG R00899; MetaNetX MNXR95828

4. Gamma-glutamyltransferase (GGTA), EC 2.3.2.2
   L-cysteinylglycine + L-glutamate → Reduced glutathione + H2O  (cytoplasm)
   Genes: HJ81_RS18215 or HJ81_RS10990
   MetaNetX MNXR31648

5. Glutathione Peroxidase (GTHP), EC 1.11.1.9
   2 Reduced glutathione + Hydrogen peroxide → Oxidized glutathione + 2 H2O  (cytoplasm)
   Genes: HJ81_RS18170
   MetaNetX MNXR2828